BiGGr 562_13754: Inorganic Ion Transport and Metabolism
Organism: Escherichia coli (genome 562.13754)
68 reactions and 69 genes.
The model file names no subsystems; reactions are grouped by the subsystem or pathway that their identifiers have in BiGG, VMH, KEGG or MetaCyc, so a group may be only a fragment of its pathway.

1. sulfate transport via ABC system (periplasm) (SULabcpp), EC 3.6.3.25
   ATP(4-) [cytosol] + water [cytosol] + sulfate [periplasm] => ADP(3-) [cytosol] + hydron [cytosol] + hydrogenphosphate [cytosol] + sulfate [cytosol]
   Genes: (FLPILCDE_02834 and FLPILCDE_02835 and FLPILCDE_02833 and FLPILCDE_02836) or (FLPILCDE_01084 and FLPILCDE_01085 and FLPILCDE_01083) or (FLPILCDE_02833 and FLPILCDE_02834 and FLPILCDE_02835 and FLPILCDE_04322)

2. nitrite transport in via proton symport, reversible (periplasm) (NO2t2rpp)
   hydron [periplasm] + nitrite [periplasm] <=> hydron [cytosol] + nitrite [cytosol]
   Genes: FLPILCDE_01610 or FLPILCDE_03767

3. chloride transport out via proton antiport (2:1) (periplasm) (CLt3_2pp)
   2 chloride [periplasm] + hydron [cytosol] => 2 chloride [cytosol] + hydron [periplasm]
   Genes: FLPILCDE_00508

4. potassium transport in via proton symport (periplasm) (Kt2pp)
   hydron [periplasm] + potassium(1+) [periplasm] => hydron [cytosol] + potassium(1+) [cytosol]
   Genes: (FLPILCDE_04252 and FLPILCDE_01691 and FLPILCDE_04616) or FLPILCDE_01638 or (FLPILCDE_01691 and FLPILCDE_01779 and FLPILCDE_04616) or FLPILCDE_04156

5. selenate glutathione reductase (SELGTHR)
   4 glutathionate(1-) + 2 hydron + selenite(2-) => selenodiglutathione(2-) + glutathione disulfide(2-) + 3 water  (cytosol)

6. selenate glutathione reductase II (SELGTHR2)
   selenodiglutathione(2-) + hydron + NADPH(4-) => glutathioselenol(1-) + glutathionate(1-) + NADP(3-)  (cytosol)

7. selenate glutathione reductase III (SELGTHR3)
   glutathioselenol(1-) + NADPH(4-) => glutathionate(1-) + NADP(3-) + selanide  (cytosol)

8. arsenate reductase (ASR), EC 1.20.4.1
   arsenate(3-) + 2 glutathionate(1-) => arsenite(3-) + glutathione disulfide(2-) + water  (cytosol)
   Genes: FLPILCDE_02899

9. magnesium (Mg+2) transport in/out via proton antiport (periplasm) (MG2t3_2pp)
   2 hydron [cytosol] + magnesium(2+) [periplasm] <=> 2 hydron [periplasm] + magnesium(2+) [cytosol]

10. aerobactin secretion (to periplasm) (ARBTNtpp)
   aerobactinate(3-) [cytosol] + hydron [periplasm] => aerobactinate(3-) [periplasm] + hydron [cytosol]

11. enterochelin transport (secretion periplasm) (FEENTERtex)
   enterobactin [periplasm] + hydron [periplasm] => enterobactin [extracellular space] + hydron [cytosol]
   Genes: FLPILCDE_03436

12. ferroxidase (FEROpp), EC 1.16.3.1
   4 iron(2+) + 4 hydron + dioxygen => 4 iron(3+) + 2 water  (periplasm)
   Genes: FLPILCDE_00476 or FLPILCDE_03735

13. iron (III) transport via ABC system (periplasm to cytoplasm) (FE3abcpp), EC 3.6.3.30
   ATP(4-) [cytosol] + iron(3+) [periplasm] + water [cytosol] => ADP(3-) [cytosol] + iron(3+) [cytosol] + hydron [cytosol] + hydrogenphosphate [cytosol]

14. cadmium (Cd+2) transport out via proton antiport (periplasm) (CD2t3pp)
   cadmium(2+) [cytosol] + hydron [periplasm] => cadmium(2+) [periplasm] + hydron [cytosol]
   Genes: FLPILCDE_04319 or FLPILCDE_01072

15. cadmium (+2) transport in via permease (no H+) (CD2tpp)
   cadmium(2+) [periplasm] => cadmium(2+) [cytosol]
   Genes: FLPILCDE_03440

16. Cadmium (Cd+2) ABC transporter (periplasm) (CD2abcpp), EC 3.6.3.3, 3.6.3.46
   ATP(4-) [cytosol] + cadmium(2+) [cytosol] + water [cytosol] => ADP(3-) [cytosol] + cadmium(2+) [periplasm] + hydron [cytosol] + hydrogenphosphate [cytosol]
   Genes: FLPILCDE_03865

17. iron (II) transport in via proton symport (periplasm) (FE2t2pp)
   iron(2+) [periplasm] + hydron [periplasm] => iron(2+) [cytosol] + hydron [cytosol]
   Genes: FLPILCDE_02803

18. iron (Fe+2) transport out via proton antiport (periplasm) (FE2t3pp)
   iron(2+) [cytosol] + hydron [periplasm] => iron(2+) [periplasm] + hydron [cytosol]
   Genes: FLPILCDE_04319

19. iron (II) transport via ABC system (periplasm) (FE2abcpp)
   ATP(4-) [cytosol] + iron(2+) [periplasm] + water [cytosol] => ADP(3-) [cytosol] + iron(2+) [cytosol] + hydron [cytosol] + hydrogenphosphate [cytosol]
   Genes: FLPILCDE_03808

20. iron (+2) transport in via permease (no H+) (FE2tpp)
   iron(2+) [periplasm] => iron(2+) [cytosol]
   Genes: FLPILCDE_03440

21. sodium proton antiporter (H:NA is 1.5) (periplasm) (NAt3_1p5pp)
   3 hydron [periplasm] + 2 sodium(1+) [cytosol] => 3 hydron [cytosol] + 2 sodium(1+) [periplasm]
   Genes: FLPILCDE_01568

22. calcium / sodium antiporter (1:1) (CAt6pp)
   calcium(2+) [cytosol] + sodium(1+) [periplasm] <=> calcium(2+) [periplasm] + sodium(1+) [cytosol]
   Genes: FLPILCDE_03593

23. sodium proton antiporter (H:NA is 2) (periplasm) (NAt3_2pp)
   2 hydron [periplasm] + sodium(1+) [cytosol] => 2 hydron [cytosol] + sodium(1+) [periplasm]
   Genes: FLPILCDE_00373

24. sodium transport out via proton antiport (cytoplasm to periplasm) (NAt3pp)
   hydron [periplasm] + sodium(1+) [cytosol] => hydron [cytosol] + sodium(1+) [periplasm]
   Genes: FLPILCDE_01204 or FLPILCDE_01602

25. zinc (Zn+2) transport out via proton antiport (periplasm) (ZN2t3pp)
   hydron [periplasm] + zinc(2+) [cytosol] => hydron [cytosol] + zinc(2+) [periplasm]
   Genes: FLPILCDE_04319 or FLPILCDE_01072

26. zinc (Zn+2) transport via ABC system (periplasm) (ZNabcpp), EC 3.6.3.5
   ATP(4-) [cytosol] + water [cytosol] + zinc(2+) [periplasm] => ADP(3-) [cytosol] + hydron [cytosol] + hydrogenphosphate [cytosol] + zinc(2+) [cytosol]
   Genes: FLPILCDE_02258 and FLPILCDE_02257 and FLPILCDE_02256

27. Zinc (Zn+2) ABC transporter, efflux (periplasm) (ZN2abcpp), EC 3.6.3.5
   ATP(4-) [cytosol] + water [cytosol] + zinc(2+) [cytosol] => ADP(3-) [cytosol] + hydron [cytosol] + hydrogenphosphate [cytosol] + zinc(2+) [periplasm]
   Genes: FLPILCDE_03865

28. zinc transport in via permease (no H+) (ZN2tpp)
   zinc(2+) [periplasm] => zinc(2+) [cytosol]
   Genes: FLPILCDE_03440

29. potassium transport out via proton antiport (periplasm) (Kt3pp)
   hydron [periplasm] + potassium(1+) [cytosol] => hydron [cytosol] + potassium(1+) [periplasm]
   Genes: FLPILCDE_03750 or FLPILCDE_00404 or FLPILCDE_01602 or FLPILCDE_01204

30. Potassium ABC transporter (periplasm) (Kabcpp), EC 3.6.3.10, 3.6.3.12
   ATP(4-) [cytosol] + water [cytosol] + potassium(1+) [periplasm] => ADP(3-) [cytosol] + hydron [cytosol] + potassium(1+) [cytosol] + hydrogenphosphate [cytosol]
   Genes: FLPILCDE_01016 and FLPILCDE_01015 and FLPILCDE_01014

31. mercury (Hg+2) transport out via proton antiport (periplasm) (HG2t3pp)
   hydron [periplasm] + mercury(2+) [cytosol] => hydron [cytosol] + mercury(2+) [periplasm]
   Genes: FLPILCDE_04319

32. sulfate transport in via proton symport (periplasm to cytoplasm) (SO4t2pp)
   hydron [periplasm] + sulfate [periplasm] => hydron [cytosol] + sulfate [cytosol]
   Genes: FLPILCDE_02824

33. Cuprous Oxidase (Cu+1) (CU1Opp), EC 1.16.3
   4 copper(1+) + 4 hydron + dioxygen => 4 copper(2+) + 2 water  (periplasm)
   Genes: FLPILCDE_00476

34. copper transport in via permease (no H+) (CU2tpp)
   copper(2+) [periplasm] => copper(2+) [cytosol]
   Genes: FLPILCDE_03440

35. Copper (Cu+2) ABC transporter (periplasm) (CU2abcpp), EC 3.6.3, 3.6.3.4
   ATP(4-) [cytosol] + copper(2+) [cytosol] + water [cytosol] => ADP(3-) [cytosol] + copper(2+) [periplasm] + hydron [cytosol] + hydrogenphosphate [cytosol]
   Genes: FLPILCDE_03865

36. cobalt (Co+2) transport out via proton antiport (periplasm) (COBALT2t3pp)
   cobalt(2+) [cytosol] + hydron [periplasm] => cobalt(2+) [periplasm] + hydron [cytosol]
   Genes: FLPILCDE_01072 or FLPILCDE_04319

37. cobalt transport in via permease (no H+) (COBALT2tpp)
   cobalt(2+) [periplasm] => cobalt(2+) [cytosol]
   Genes: FLPILCDE_03440 or FLPILCDE_04221

38. Cobalt (Co+2) ABC transporter (periplasm) (COBALT2abcpp)
   ATP(4-) [cytosol] + cobalt(2+) [cytosol] + water [cytosol] => ADP(3-) [cytosol] + cobalt(2+) [periplasm] + hydron [cytosol] + hydrogenphosphate [cytosol]
   Genes: FLPILCDE_03865

39. calcium (Ca+2) transport out via proton antiport (periplasm) (CA2t3pp)
   calcium(2+) [cytosol] + hydron [periplasm] => calcium(2+) [periplasm] + hydron [cytosol]
   Genes: FLPILCDE_01602

40. nickle (Ni+2) transport out via proton antiport (periplasm) (NI2t3pp)
   hydron [periplasm] + nickel(2+) [cytosol] => hydron [cytosol] + nickel(2+) [periplasm]
   Genes: FLPILCDE_04319 or FLPILCDE_01072

41. nickel transport via ABC system (uptake, periplasm) (NI2uabcpp), EC 3.6.3.24
   ATP(4-) [cytosol] + water [cytosol] + nickel(2+) [periplasm] => ADP(3-) [cytosol] + hydron [cytosol] + nickel(2+) [cytosol] + hydrogenphosphate [cytosol]
   Genes: (FLPILCDE_03876 and FLPILCDE_03872 and FLPILCDE_03875 and FLPILCDE_03873 and FLPILCDE_03874) or FLPILCDE_00243

42. Nickle (Ni+2) ABC transporter (periplasm) (NI2abcpp), EC 3.6.3.24
   ATP(4-) [cytosol] + water [cytosol] + nickel(2+) [cytosol] => ADP(3-) [cytosol] + hydron [cytosol] + nickel(2+) [periplasm] + hydrogenphosphate [cytosol]
   Genes: FLPILCDE_03865

43. nickel (+2) transport in via permease (no H+) (NI2tpp)
   nickel(2+) [periplasm] => nickel(2+) [cytosol]
   Genes: FLPILCDE_04221

44. manganese (Mn+2) transport out via proton antiport (periplasm) (MN2t3pp)
   hydron [periplasm] + manganese(2+) [cytosol] => hydron [cytosol] + manganese(2+) [periplasm]
   Genes: FLPILCDE_04319 or FLPILCDE_01072

45. manganese transport in via permease (no H+) (MN2tpp)
   manganese(2+) [periplasm] => manganese(2+) [cytosol]
   Genes: FLPILCDE_03440

46. phosphate reversible transport via symport (periplasm) (PIt2rpp)
   hydron [periplasm] + hydrogenphosphate [periplasm] => hydron [cytosol] + hydrogenphosphate [cytosol]
   Genes: FLPILCDE_03891 or FLPILCDE_03391

47. nitrate transport in via nitrite antiport (periplasm) (NO3t7pp)
   nitrite [cytosol] + nitrate [periplasm] => nitrite [periplasm] + nitrate [cytosol]
   Genes: FLPILCDE_01610 or FLPILCDE_01892

48. Enterochelin Esterase (ENTERES), EC 3.1.1
   enterobactin + 3 water => 3 N-(2,3-dihydroxybenzoyl)-L-serinate + 3 hydron  (cytosol)
   Genes: FLPILCDE_00905

49. Copper (Cu +1) ABC transporter (periplasm) (CU1abcpp), EC 3.6.3.54
   ATP(4-) [cytosol] + copper(1+) [cytosol] + water [cytosol] => ADP(3-) [cytosol] + copper(1+) [periplasm] + hydron [cytosol] + hydrogenphosphate [cytosol]
   Genes: FLPILCDE_00832

50. Mercury (Hg+2) ABC transporter (periplasm) (HG2abcpp)
   ATP(4-) [cytosol] + water [cytosol] + mercury(2+) [cytosol] => ADP(3-) [cytosol] + hydron [cytosol] + mercury(2+) [periplasm] + hydrogenphosphate [cytosol]
   Genes: FLPILCDE_03865

51. silver transport out via proton antiport (AGt3)
   silver(1+) [cytosol] + hydron [extracellular space] => silver(1+) [extracellular space] + hydron [cytosol]
   Genes: FLPILCDE_00891 and FLPILCDE_00893 and FLPILCDE_00892 and FLPILCDE_00894

52. ammonia reversible transport (periplasm) (NH4tpp)
   ammonium [periplasm] <=> ammonium [cytosol]
   Genes: FLPILCDE_00800

53. phosphate transport via ABC system (uptake, periplasm) (PIuabcpp), EC 3.6.3.27
   ATP(4-) [cytosol] + water [cytosol] + hydrogenphosphate [periplasm] => ADP(3-) [cytosol] + hydron [cytosol] + 2 hydrogenphosphate [cytosol]
   Genes: FLPILCDE_04134 and FLPILCDE_04136 and FLPILCDE_04137 and FLPILCDE_04135

54. tungstate transport via ABC system (periplasm) (TUNGSabcpp), EC 3.6.3.55
   ATP(4-) [cytosol] + water [cytosol] + tungstate [periplasm] => ADP(3-) [cytosol] + hydron [cytosol] + hydrogenphosphate [cytosol] + tungstate [cytosol]
   Genes: FLPILCDE_01084 and FLPILCDE_01085 and FLPILCDE_01083

55. molybdate transport via ABC system (periplasm) (MOBDabcpp), EC 3.6.3.29
   ATP(4-) [cytosol] + water [cytosol] + molybdate [periplasm] => ADP(3-) [cytosol] + hydron [cytosol] + molybdate [cytosol] + hydrogenphosphate [cytosol]
   Genes: (FLPILCDE_01084 and FLPILCDE_01085 and FLPILCDE_01083) or (FLPILCDE_02833 and FLPILCDE_02834 and FLPILCDE_02835 and FLPILCDE_04322) or (FLPILCDE_02836 and FLPILCDE_02833 and FLPILCDE_02834 and FLPILCDE_02835)

56. Magnesium (Mg+2) ABC transporter (ubtake, periplasm) (MG2uabcpp), EC 3.6.3.2
   ATP(4-) [cytosol] + water [cytosol] + magnesium(2+) [periplasm] => ADP(3-) [cytosol] + hydron [cytosol] + magnesium(2+) [cytosol] + hydrogenphosphate [cytosol]
   Genes: FLPILCDE_00243

57. magnesium (+2) transport in via diffusion (MG2tpp)
   magnesium(2+) [periplasm] => magnesium(2+) [cytosol]
   Genes: FLPILCDE_04221

58. selenatenate transport via ABC system (periplasm) (SELabcpp)
   ATP(4-) [cytosol] + water [cytosol] + selenate [periplasm] => ADP(3-) [cytosol] + hydron [cytosol] + hydrogenphosphate [cytosol] + selenate [cytosol]
   Genes: (FLPILCDE_02834 and FLPILCDE_02833 and FLPILCDE_02836 and FLPILCDE_02835) or (FLPILCDE_02834 and FLPILCDE_02833 and FLPILCDE_04322 and FLPILCDE_02835)

59. selenate reductase (SELR)
   menaquinol-8 + selenate => water + menaquinone-8 + selenite(2-)  (cytosol)
   Genes: FLPILCDE_01979 and FLPILCDE_01980 and FLPILCDE_01978 and FLPILCDE_01975

60. chloride ion transport in via diffusion (periplasm) (CLtipp)
   chloride [periplasm] => chloride [cytosol]
   Genes: FLPILCDE_01982

61. phosphate export via facillated diffusion (periplasm) (PItpp)
   hydrogenphosphate [cytosol] => hydrogenphosphate [periplasm]
   Genes: FLPILCDE_00010

62. aminoalkylphosphonate N-acetyltransferase (AMPNTAT)
   acetyl-CoA(4-) + (aminomethyl)phosphonate(1-) => (acetamidomethyl)phosphonate(1-) + coenzyme A(4-)  (cytosol)
   Genes: FLPILCDE_00089

63. selenite ABC transporter (periplasm) (SLNTabcpp)
   ATP(4-) [cytosol] + water [cytosol] + selenite(2-) [periplasm] => ADP(3-) [cytosol] + hydron [cytosol] + hydrogenphosphate [cytosol] + selenite(2-) [cytosol]
   Genes: (FLPILCDE_02834 and FLPILCDE_02833 and FLPILCDE_02836 and FLPILCDE_02835) or (FLPILCDE_02834 and FLPILCDE_02833 and FLPILCDE_04322 and FLPILCDE_02835)

64. o2 transport via diffusion (periplasm) (O2tpp)
   dioxygen [periplasm] <=> dioxygen [cytosol]
   Genes: none (spontaneous)

65. Hydrogen sulfide oxidation (H2SO)
   hydrogen sulfide + 2 dioxygen => 2 hydron + sulfate  (cytosol)

66. NO transport (diffusion) (NOtpp)
   nitric oxide [periplasm] <=> nitric oxide [cytosol]
   Genes: none (spontaneous)

67. nitrious oxide transport (diffusion) (N2Otpp)
   dinitrogen oxide [periplasm] <=> dinitrogen oxide [cytosol]
   Genes: none (spontaneous)

68. SO2 transport via diffusion (periplasm) (SO2tpp)
   sulfur dioxide [periplasm] <=> sulfur dioxide [cytosol]
   Genes: none (spontaneous)

Genes: FLPILCDE_02834, FLPILCDE_02835, FLPILCDE_02833, FLPILCDE_02836, FLPILCDE_01084, FLPILCDE_01085, FLPILCDE_01083, FLPILCDE_04322, FLPILCDE_04252, FLPILCDE_01691, FLPILCDE_04616, FLPILCDE_01638, FLPILCDE_01779, FLPILCDE_04156, FLPILCDE_03808, FLPILCDE_00905, FLPILCDE_03436, FLPILCDE_00832, FLPILCDE_03865, FLPILCDE_00476, FLPILCDE_03735, FLPILCDE_00891, FLPILCDE_00893, FLPILCDE_00892, FLPILCDE_00894, FLPILCDE_04319, FLPILCDE_01072, FLPILCDE_02258, FLPILCDE_02257, FLPILCDE_02256, FLPILCDE_02803, FLPILCDE_01016, FLPILCDE_01015, FLPILCDE_01014, FLPILCDE_01568, FLPILCDE_00373, FLPILCDE_00800, FLPILCDE_01610, FLPILCDE_03767, FLPILCDE_01892, FLPILCDE_04134, FLPILCDE_04136, FLPILCDE_04137, FLPILCDE_04135, FLPILCDE_03876, FLPILCDE_03872, FLPILCDE_03875, FLPILCDE_03873, FLPILCDE_03874, FLPILCDE_00243, FLPILCDE_02899, FLPILCDE_03750, FLPILCDE_00404, FLPILCDE_01602, FLPILCDE_01204, FLPILCDE_02824, FLPILCDE_03440, FLPILCDE_04221, FLPILCDE_03593, FLPILCDE_00508, FLPILCDE_01979, FLPILCDE_01980, FLPILCDE_01978, FLPILCDE_01975, FLPILCDE_03891, FLPILCDE_03391, FLPILCDE_01982, FLPILCDE_00010, FLPILCDE_00089